Inositol phosphate metabolism in Bilophila wadsworthia 3_1_6
Subsystem of Bilophila wadsworthia 3_1_6 (Venkateshwaran-32/microbiome_butyrate_production_research-), a genome-scale metabolic model of Bilophila wadsworthia 3_1_6. It holds 4 reactions and 2 genes.

reaction | equation | compartment | EC | gene rule | PMID
D5KGK: 2-Deoxy-5-Keto-D-gluconate kinase | ATP + 2-deoxy-5-keto-D-gluconic acid → ADP + 6-phosphonato-5-dehydro-2-deoxy-D-gluconate(3-) + H+ | cytoplasm | 2.7.1.92 | 563192.3.peg.78 | -
MI1PP: Myo-Inositol 1-Phosphatase | H2O + 1D-myo-inositol 1-phosphate(2-) → myo-inositol + phosphate | cytoplasm | 3.1.3.25 | 563192.3.peg.1012 | -
MI3PP: Myo-Inositol 3-Phosphatase | H2O + 1D-myo-inositol 3-phosphate(2-) → myo-inositol + phosphate | cytoplasm | 3.1.3.25 | 563192.3.peg.1012 | -
MI4PP: Myo-Inositol 4-Phosphatase | H2O + 1D-myo-inositol 4-phosphate(2-) → myo-inositol + phosphate | cytoplasm | 3.1.3.25 | 563192.3.peg.1012 | -